Reactions with no subsystem in an organism or community that the file does not name (part 3 of 3)
Subsystem of Accumulibacter_sp__SK-11_SEED_model (sandialabs/RetSynth), a genome-scale metabolic model of an organism or community that the file does not name. It holds 354 reactions and 235 genes.

reaction | equation | compartment | EC | gene rule | PMID
rxn09148_c0: Phospholipase A2 (phosphatidate, n-C16:1) (periplasm) | H2O + 1,2-dihexadec-9-enoyl-sn-glycerol 3-phosphate <-> H+ + hexadecenoate + 1-hexadec-9-enoyl-sn-glycerol 3-phosphate | cytosol_0 | 3.1.1.4 | kb|g.215461.CDS.3442 | -
rxn09134_c0: Phospholipase A1 (phosphatidylethanolamine, n-C16:1) (periplasm) | H2O + phosphatidylethanolamine dihexadec-9enoyl <-> H+ + 2-Acyl-sn-glycero-3-phosphoethanolamine hexadec-9-enoyl + hexadecenoate | cytosol_0 | 3.1.1.32 | kb|g.215461.CDS.3442 | -
rxn09127_c0: Phospholipase A1 (phosphatidate, n-C16:1) (periplasm) | H2O + 1,2-dihexadec-9-enoyl-sn-glycerol 3-phosphate <-> H+ + hexadecenoate + 2-hexadec-9-enoyl-sn-glycerol 3-phosphate | cytosol_0 | 3.1.1.32 | kb|g.215461.CDS.3442 | -
rxn09141_c0: Phospholipase A1 (phosphatidylglycerol, n-C16:1) (periplasm) | Phosphatidylglycerol dihexadec-9-enoyl + H2O <-> H+ + hexadecenoate + 2-Acyl-sn-glycero-3-phosphoglycerol hexadec-9-enoyl | cytosol_0 | 3.1.1.32 | kb|g.215461.CDS.3442 | -
rxn09450_c0: fatty-acid--CoA ligase (hexadecenoate), peroxisomal | H+ + ATP + hexadecenoate + CoA -> Hexadecenoyl-CoA + AMP + PPi | cytosol_0 | 6.2.1.3 | kb|g.215461.CDS.3648 or kb|g.215461.CDS.381 or kb|g.215461.CDS.1401 or kb|g.215461.CDS.3467 or kb|g.215461.CDS.1271 or kb|g.215461.CDS.2878 or kb|g.215461.CDS.2830 or kb|g.215461.CDS.1126 or kb|g.215461.CDS.699 or kb|g.215461.CDS.1831 | -
rxn09155_c0: Phospholipase A2 (phosphatidylethanolamine, n-C16:1) (periplasm) | H2O + phosphatidylethanolamine dihexadec-9enoyl <-> H+ + hexadecenoate + 1-Acyl-sn-glycero-3-phosphoethanolamine hexadec-9-enoyl | cytosol_0 | 3.1.1.4 | kb|g.215461.CDS.3442 | -
rxn09162_c0: Phospholipase A2 (phosphatidylglycerol, n-C16:1) (periplasm) | Phosphatidylglycerol dihexadec-9-enoyl + H2O <-> 1-Acyl-sn-glycero-3-phosphoglycerol hexadec-9-enoyl + H+ + hexadecenoate | cytosol_0 | 3.1.1.4 | kb|g.215461.CDS.3442 | -
rxn08087_c0: 1-hexadec-7-enoyl-sn-glycerol 3-phosphate O-acyltransferase (n-C16:1) | Hexadecenoyl-ACP + 1-hexadec-9-enoyl-sn-glycerol 3-phosphate -> ACP + 1,2-dihexadec-9-enoyl-sn-glycerol 3-phosphate | cytosol_0 | 2.3.1.51 | kb|g.215461.CDS.3478 | -
rxn08310_c0: CDP-diacylglycerol synthetase (n-C16:1) | 1,2-dihexadec-9-enoyl-sn-glycerol 3-phosphate + CTP <-> PPi + CDP-1,2-dihexadec-9-enoylglycerol | cytosol_0 | 2.7.7.41 | kb|g.215461.CDS.2375 | -
rxn09112_c0: Phosphatidylglycerol synthase (n-C16:1) | Glycerol-3-phosphate + CDP-1,2-dihexadec-9-enoylglycerol <-> Phosphatidylglycerophosphate dihexadec-9-enoyl + CMP | cytosol_0 | 2.7.8.5 | kb|g.215461.CDS.2393 or kb|g.215461.CDS.2238 | -
rxn09105_c0: phosphatidylglycerol phosphate phosphatase (n-C16:1) | H2O + Phosphatidylglycerophosphate dihexadec-9-enoyl -> Phosphatidylglycerol dihexadec-9-enoyl + H+ + Phosphate | cytosol_0 | 3.1.3.27 | kb|g.215461.CDS.1734 | -
rxn09209_c0: Phosphatidylserine syntase (n-C16:1) | L-Serine + CDP-1,2-dihexadec-9-enoylglycerol -> H+ + phosphatidylserine dihexadec-9-enoyl + CMP | cytosol_0 | 2.7.8.8 | kb|g.215461.CDS.250 or kb|g.215461.CDS.1903 | -
rxn09201_c0: Phosphatidylserine decarboxylase (n-C16:1) | 2 H+ + phosphatidylserine dihexadec-9-enoyl <-> CO2 + phosphatidylethanolamine dihexadec-9enoyl | cytosol_0 | 4.1.1.65 | kb|g.215461.CDS.2443 | -
rxn13783_c0: DNA replication | -> DNA replication | cytosol_0 | - | unknown genes and kb|g.215461.CDS.275 and unknown genes and kb|g.215461.CDS.780 and kb|g.215461.CDS.3380 and (kb|g.215461.CDS.2888 or kb|g.215461.CDS.910) and kb|g.215461.CDS.1192 and unknown gene and kb|g.215461.CDS.3686 and kb|g.215461.CDS.1595 and kb|g.215461.CDS.1315 and (kb|g.215461.CDS.2023 or kb|g.215461.CDS.1930) and unknown gene and kb|g.215461.CDS.819 and kb|g.215461.CDS.629 and unknown gene and kb|g.215461.CDS.1442 and unknown gene and kb|g.215461.CDS.3632 and kb|g.215461.CDS.993 | -
rxn10126_c0: succinate dehyrdogenase | Ubiquinone-8 + FADH2 -> FAD + Ubiquinol-8 | cytosol_0 | - | (kb|g.215461.CDS.1287 and (kb|g.215461.CDS.1421 or kb|g.215461.CDS.1947)) or kb|g.215461.CDS.1196 or kb|g.215461.CDS.1057 | -
rxn08291_c0: D-Amino acid dehydrogenase | FAD + H2O + D-Alanine <-> Pyruvate + NH3 + FADH2 | cytosol_0 | 1.4.99.1 | kb|g.215461.CDS.2905 or kb|g.215461.CDS.1106 | -
rxn05938_c0: rxn05938 | H+ + CO2 + Reducedferredoxin + Acetyl-CoA <-> Oxidizedferredoxin + Pyruvate + CoA | cytosol_0 | 1.2.7.1 | kb|g.215461.CDS.1897 or kb|g.215461.CDS.1762 or kb|g.215461.CDS.1120 | -
rxn02185_c0: 2-Acetolactate pyruvate-lyase (carboxylating) | ALCTT + TPP <-> 2-Hydroxyethyl-ThPP + Pyruvate | cytosol_0 | 2.2.1.6 | (kb|g.215461.CDS.815 or kb|g.215461.CDS.1937) and (kb|g.215461.CDS.1279 or kb|g.215461.CDS.148) | -
rxn04675_c0: isochorismate:2-oxoglutarate:cyclodienyltransferase(decarboxylating, | Pyruvate + CO2 + SHCHC -> Isochorismate + H+ + 2-Oxoglutarate | cytosol_0 | 2.5.1.64 | unknown gene | -
rxn05939_c0: 2-oxoglutarate synthase (rev) | H+ + Succinyl-CoA + CO2 + Reducedferredoxin <-> Oxidizedferredoxin + 2-Oxoglutarate + CoA | cytosol_0 | 1.2.7.3 | kb|g.215461.CDS.859 | -
rxn03194_c0: (S)-2-Aceto-2-hydroxybutanoate pyruvate-lyase (carboxylating) | 2-Hydroxyethyl-ThPP + 2-Oxobutyrate <-> 2-Aceto-2-hydroxybutanoate + TPP | cytosol_0 | 2.2.1.6 | (kb|g.215461.CDS.815 or kb|g.215461.CDS.1937) and (kb|g.215461.CDS.1279 or kb|g.215461.CDS.148) | -
rxn06526_c0: NADPH:protein-disulfide oxidoreductase | NADP + Protein dithiol <-> Protein disulfide + H+ + NADPH | cytosol_0 | 1.8.1.8 | kb|g.215461.CDS.3782 or kb|g.215461.CDS.579 | -
rxn08669_c0: Glycerophosphodiester phosphodiesterase (Glycerophosphoglycerol) | H2O + Glycerophosphoglycerol -> Glycerol-3-phosphate + Glycerol | cytosol_0 | 3.1.4.46 | kb|g.215461.CDS.646 | -
rxn10203_c0: myristoyl-glycerol-3-phosphate O-acyltransferase | Myristoyl-CoA + Glycerol-3-phosphate -> 1-tetradecanoyl-sn-glycerol 3-phosphate + CoA | cytosol_0 | 2.3.1.15 | kb|g.215461.CDS.771 | -
rxn08549_c0: glycerol-3-phosphate acyltransferase (C16:0) | Glycerol-3-phosphate + Palmitoyl-ACP -> ACP + 1-hexadecanoyl-sn-glycerol 3-phosphate | cytosol_0 | 2.3.1.15 | kb|g.215461.CDS.771 | -
rxn10209_c0: anteisopentadecanoyl-glycerol-3-phosphate O-acyltransferase | Glycerol-3-phosphate + fa4coa -> CoA + 1-anteisopentadecanoyl-sn-glycerol 3-phosphate | cytosol_0 | 2.3.1.15 | kb|g.215461.CDS.771 | -
rxn10218_c0: anteisopentadecanoyl-1-acylglycerol-3-phosphate O-acyltransferase | fa4coa + 1-anteisopentadecanoyl-sn-glycerol 3-phosphate -> 1,2-dianteisopentadecanoyl-sn-glycerol 3-phosphate + CoA | cytosol_0 | 2.3.1.51 | kb|g.215461.CDS.3478 | -
rxn10257_c0: anteisopentadecanoyl-Diacylglycerol kinase | ATP + 1,2-Dianteisopentadecanoyl-sn-glycerol <-> 1,2-dianteisopentadecanoyl-sn-glycerol 3-phosphate + ADP | cytosol_0 | 2.7.1.107 | kb|g.215461.CDS.1591 | -
rxn10224_c0: anteisopentadecanoyl-phosphatidate cytidylyltransferase | 1,2-dianteisopentadecanoyl-sn-glycerol 3-phosphate + CTP <-> PPi + CDP-1,2-dianteisopentadecanoylglycerol | cytosol_0 | 2.7.7.41 | kb|g.215461.CDS.2375 | -
rxn10230_c0: anteisopentadecanoyl-CDPdiacylglycerol-serine O-phosphatidyltransferase | L-Serine + CDP-1,2-dianteisopentadecanoylglycerol -> H+ + Dianteisopentadecanoylphosphatidylserine + CMP | cytosol_0 | 2.7.8.8 | kb|g.215461.CDS.250 or kb|g.215461.CDS.1903 | -
rxn10236_c0: anteisopentadecanoyl-phosphatidylserine decarboxylase | 2 H+ + Dianteisopentadecanoylphosphatidylserine <-> Dianteisopentadecanoylphosphatidylethanolamine + CO2 | cytosol_0 | 4.1.1.65 | kb|g.215461.CDS.2443 | -
rxn10263_c0: anteisopentadecanoyl-CDPdiacylglycerol:sn-glycerol-3-phosphate 3-phosphatidyltransferase | Glycerol-3-phosphate + CDP-1,2-dianteisopentadecanoylglycerol <-> Dianteisopentadecanoylphosphatidylglycerophosphate + CMP | cytosol_0 | 2.7.8.5 | kb|g.215461.CDS.2393 or kb|g.215461.CDS.2238 | -
rxn10269_c0: anteisopentadecanoyl-Phosphatidylglycerophosphate phosphohydrolase | H2O + Dianteisopentadecanoylphosphatidylglycerophosphate -> Dianteisopentadecanoylphosphatidylglycerol + H+ + Phosphate | cytosol_0 | 3.1.3.27 | kb|g.215461.CDS.1734 | -
rxn08551_c0: glycerol-3-phosphate acyltransferase (C18:0) | Octadecanoyl-ACP + Glycerol-3-phosphate -> 1-octadecanoyl-sn-glycerol 3-phosphate + ACP | cytosol_0 | 2.3.1.15 | kb|g.215461.CDS.771 | -
rxn08557_c0: glycerol-3-phosphate dehydrogenase (menaquinone-8) | Glycerol-3-phosphate + Menaquinone 8 -> Menaquinol 8 + Glycerone-phosphate | cytosol_0 | 1.1.99.5 | kb|g.215461.CDS.611 | -
rxn00743_c0: Glycerone phosphate phosphohydrolase (alkaline optimum) | H2O + Glycerone-phosphate -> H+ + Phosphate + Glycerone | cytosol_0 | 3.1.3.1 | kb|g.215461.CDS.1222 or kb|g.215461.CDS.3460 | -
rxn08527_c0: fumarate reductase | Fumarate + Menaquinol 8 <-> Succinate + Menaquinone 8 | cytosol_0 | 1.3.99.1 | (kb|g.215461.CDS.1287 and (kb|g.215461.CDS.1421 or kb|g.215461.CDS.1947)) or (unknown gene and kb|g.215461.CDS.1057 and unknown gene and kb|g.215461.CDS.1196 and unknown genes or (kb|g.215461.CDS.1421 or kb|g.215461.CDS.1947) | -
rxn08528_c0: fumarate reductase | Fumarate + 2-Demethylmenaquinol 8 <-> Succinate + 2-Demethylmenaquinone 8 | cytosol_0 | 1.3.99.1 | (kb|g.215461.CDS.1287 and (kb|g.215461.CDS.1421 or kb|g.215461.CDS.1947)) or (kb|g.215461.CDS.1421 or kb|g.215461.CDS.1947) or (unknown gene and kb|g.215461.CDS.1057 and unknown gene and kb|g.215461.CDS.1196 and unknown genes | -
rxn08657_c0: Glycolate oxidase | 2-Demethylmenaquinone 8 + Glycolate -> Glyoxalate + 2-Demethylmenaquinol 8 | cytosol_0 | - | kb|g.215461.CDS.547 and kb|g.215461.CDS.247 and kb|g.215461.CDS.832 | -
rxn05734_c0: aldehyde dehydrogenase (glyoxylate, NAD) | H2O + Glyoxalate + NAD <-> 2 H+ + Oxalate + NADH | cytosol_0 | - | kb|g.215461.CDS.317 or kb|g.215461.CDS.3438 | -
rxn08655_c0: Glycolate oxidase | Ubiquinone-8 + Glycolate <-> Ubiquinol-8 + Glyoxalate | cytosol_0 | - | kb|g.215461.CDS.547 and kb|g.215461.CDS.247 and kb|g.215461.CDS.832 | -
rxn10094_c0: S-adenosylmethione:2-demethylmenaquinone methyltransferase | 2-Demethylmenaquinone 8 + S-Adenosyl-L-methionine -> H+ + S-Adenosyl-homocysteine + Menaquinone 8 | cytosol_0 | - | kb|g.215461.CDS.3008 | -
rxn04046_c0: S-adenosyl-L-methionine:cobalt-factor-II C20-methyltransferase | S-Adenosyl-L-methionine + Cobalt-precorrin 2 <-> H+ + Cobalt-precorrin 3 + S-Adenosyl-homocysteine | cytosol_0 | 2.1.1.151 | kb|g.215461.CDS.2173 | -
rxn04016_c0: S-adenosyl-L-methionine:(E)-prop-1-ene-1,2,3-tricarboxylate | S-Adenosyl-L-methionine + trans-Aconitate <-> S-Adenosyl-homocysteine + (E)-3-(Methoxycarbonyl)pent-2-enedioate | cytosol_0 | 2.1.1.144 | kb|g.215461.CDS.196 | -
rxn13661_c0: S-adenosylmethione:2-demthylmenaquinone methyltransferase (menaquinone 7) | H+ + S-Adenosyl-homocysteine + Menaquinone 7 -> S-Adenosyl-L-methionine + 2dmmq7 | cytosol_0 | - | unknown gene | -
rxn08180_c0: Biotin synthase | Dethiobiotin + S-Adenosyl-L-methionine + S -> 5'-Deoxyadenosine + H+ + L-Methionine + BIOT | cytosol_0 | 2.8.1.6 | kb|g.215461.CDS.1748 | -
rxn05267_c0: DHNAOT7 | CO2 + NADH + PPi + 2dmmq7 -> 1-4-Dihydroxy-2-naphthoate + all-trans-Heptaprenyl diphosphate + NAD | cytosol_0 | - | unknown gene | -
rxn02898_c0: O-Succinylbenzoyl-CoA 1,4-dihydroxy-2-naphthoate-lyase | 1-4-Dihydroxy-2-naphthoate + CoA -> Succinylbenzoyl-CoA | cytosol_0 | 4.1.3.36 | unknown gene | -
rxn03891_c0: trans-hexaprenyltranstransferase | all-trans-Hexaprenyl diphosphate + Isopentenyldiphosphate <-> all-trans-Heptaprenyl diphosphate + PPi | cytosol_0 | 2.5.1.30 | unknown gene and kb|g.215461.CDS.1883 | -
rxn12008_c0: rxn12008 | Isopentenyldiphosphate + all-trans-Heptaprenyl diphosphate -> Farnesylfarnesylgeraniol + PPi | cytosol_0 | 2.5.1.- | unknown gene | -
rxn08656_c0: Glycolate oxidase | Menaquinone 8 + Glycolate -> Glyoxalate + Menaquinol 8 | cytosol_0 | - | kb|g.215461.CDS.547 and kb|g.215461.CDS.247 and kb|g.215461.CDS.832 | -
rxn08336_c0: dihydroorotic acid (menaquinone-8) | S-Dihydroorotate + Menaquinone 8 -> Orotate + Menaquinol 8 | cytosol_0 | 1.3.3.1 | kb|g.215461.CDS.1666 | -
rxn09110_c0: Phosphatidylglycerol synthase (n-C14:1) | Glycerol-3-phosphate + CDP-1,2-ditetradec-7-enoylglycerol <-> Phosphatidylglycerophosphate ditetradec-7-enoyl + CMP | cytosol_0 | 2.7.8.5 | kb|g.215461.CDS.2393 or kb|g.215461.CDS.2238 | -
rxn09103_c0: phosphatidylglycerol phosphate phosphatase (n-C14:1) | Phosphatidylglycerophosphate ditetradec-7-enoyl + H2O -> H+ + Phosphate + Phosphatidylglycerol ditetradec-7-enoyl | cytosol_0 | 3.1.3.27 | kb|g.215461.CDS.1734 | -
rxn09160_c0: Phospholipase A2 (phosphatidylglycerol, n-C14:1) (periplasm) | H2O + Phosphatidylglycerol ditetradec-7-enoyl -> H+ + 1-Acyl-sn-glycero-3-phosphoglycerol tetradec-7-enoyl + tetradecenoate | cytosol_0 | 3.1.1.4 | kb|g.215461.CDS.3442 | -
rxn09139_c0: Phospholipase A1 (phosphatidylglycerol, n-C14:1) (periplasm) | H2O + Phosphatidylglycerol ditetradec-7-enoyl -> H+ + 2-Acyl-sn-glycero-3-phosphoglycerol tetradec-7-enoyl + tetradecenoate | cytosol_0 | 3.1.1.32 | kb|g.215461.CDS.3442 | -
rxn08552_c0: glycerol-3-phosphate acyltransferase (C18:1) | Glycerol-3-phosphate + Octadecenoyl-ACP -> ACP + 1-octadec-11-enoyl-sn-glycerol 3-phosphate | cytosol_0 | 2.3.1.15 | kb|g.215461.CDS.771 | -
rxn08547_c0: glycerol-3-phosphate acyltransferase (C14:0) | Glycerol-3-phosphate + Myristoyl-ACP -> 1-tetradecanoyl-sn-glycerol 3-phosphate + ACP | cytosol_0 | 2.3.1.15 | kb|g.215461.CDS.771 | -
rxn10264_c0: isohexadecanoyl-CDPdiacylglycerol:sn-glycerol-3-phosphate 3-phosphatidyltransferase | CDP-1,2-diisohexadecanoylglycerol + Glycerol-3-phosphate <-> Diisohexadecanoylphosphatidylglycerophosphate + CMP | cytosol_0 | 2.7.8.5 | kb|g.215461.CDS.2393 or kb|g.215461.CDS.2238 | -
rxn10270_c0: isohexadecanoyl-Phosphatidylglycerophosphate phosphohydrolase | H2O + Diisohexadecanoylphosphatidylglycerophosphate -> Diisohexadecanoylphosphatidylglycerol + H+ + Phosphate | cytosol_0 | 3.1.3.27 | kb|g.215461.CDS.1734 | -
rxn10210_c0: isohexadecanoyl-glycerol-3-phosphate O-acyltransferase | Glycerol-3-phosphate + fa6coa -> 1-isohexadecanoyl-sn-glycerol 3-phosphate + CoA | cytosol_0 | 2.3.1.15 | kb|g.215461.CDS.771 | -
rxn10219_c0: isohexadecanoyl-1-acylglycerol-3-phosphate O-acyltransferase | 1-isohexadecanoyl-sn-glycerol 3-phosphate + fa6coa -> 1,2-diisohexadecanoyl-sn-glycerol 3-phosphate + CoA | cytosol_0 | 2.3.1.51 | kb|g.215461.CDS.3478 | -
rxn10225_c0: isohexadecanoyl-phosphatidate cytidylyltransferase | 1,2-diisohexadecanoyl-sn-glycerol 3-phosphate + CTP <-> CDP-1,2-diisohexadecanoylglycerol + PPi | cytosol_0 | 2.7.7.41 | kb|g.215461.CDS.2375 | -
rxn10231_c0: isohexadecanoyl-CDPdiacylglycerol-serine O-phosphatidyltransferase | CDP-1,2-diisohexadecanoylglycerol + L-Serine -> H+ + Diisohexadecanoylphosphatidylserine + CMP | cytosol_0 | 2.7.8.8 | kb|g.215461.CDS.250 or kb|g.215461.CDS.1903 | -
rxn10237_c0: isohexadecanoyl-phosphatidylserine decarboxylase | 2 H+ + Diisohexadecanoylphosphatidylserine <-> Diisohexadecanoylphosphatidylethanolamine + CO2 | cytosol_0 | 4.1.1.65 | kb|g.215461.CDS.2443 | -
rxn10258_c0: isohexadecanoyl-Diacylglycerol kinase | ATP + 1,2-Diisohexadecanoyl-sn-glycerol <-> 1,2-diisohexadecanoyl-sn-glycerol 3-phosphate + ADP | cytosol_0 | 2.7.1.107 | kb|g.215461.CDS.1591 | -
rxn08548_c0: glycerol-3-phosphate acyltransferase (C14:1) | Tetradecenoyl-ACP + Glycerol-3-phosphate -> ACP + 1-tetradec-7-enoyl-sn-glycerol 3-phosphate | cytosol_0 | 2.3.1.15 | kb|g.215461.CDS.771 | -
rxn08085_c0: 1-tetradec-7-enoyl-sn-glycerol 3-phosphate O-acyltransferase (n-C14:1) | Tetradecenoyl-ACP + 1-tetradec-7-enoyl-sn-glycerol 3-phosphate -> ACP + 1,2-ditetradec-7-enoyl-sn-glycerol 3-phosphate | cytosol_0 | 2.3.1.51 | kb|g.215461.CDS.3478 | -
rxn09125_c0: Phospholipase A1 (phosphatidate, n-C14:1) (periplasm) | H2O + 1,2-ditetradec-7-enoyl-sn-glycerol 3-phosphate -> H+ + 2-tetradec-7-enoyl-sn-glycerol 3-phosphate + tetradecenoate | cytosol_0 | 3.1.1.32 | kb|g.215461.CDS.3442 | -
rxn08308_c0: CDP-diacylglycerol synthetase (n-C14:1) | 1,2-ditetradec-7-enoyl-sn-glycerol 3-phosphate + CTP <-> PPi + CDP-1,2-ditetradec-7-enoylglycerol | cytosol_0 | 2.7.7.41 | kb|g.215461.CDS.2375 | -
rxn09207_c0: Phosphatidylserine syntase (n-C14:1) | L-Serine + CDP-1,2-ditetradec-7-enoylglycerol -> H+ + phosphatidylserine ditetradec-7-enoyl + CMP | cytosol_0 | 2.7.8.8 | kb|g.215461.CDS.250 or kb|g.215461.CDS.1903 | -
rxn09199_c0: Phosphatidylserine decarboxylase (n-C14:1) | 2 H+ + phosphatidylserine ditetradec-7-enoyl <-> phosphatidylethanolamine ditetradec-7-enoyl + CO2 | cytosol_0 | 4.1.1.65 | kb|g.215461.CDS.2443 | -
rxn09153_c0: Phospholipase A2 (phosphatidylethanolamine, n-C14:1) (periplasm) | H2O + phosphatidylethanolamine ditetradec-7-enoyl -> H+ + 1-Acyl-sn-glycero-3-phosphoethanolamine tetradec-7-enoyl + tetradecenoate | cytosol_0 | 3.1.1.4 | kb|g.215461.CDS.3442 | -
rxn09132_c0: Phospholipase A1 (phosphatidylethanolamine, n-C14:1) (periplasm) | H2O + phosphatidylethanolamine ditetradec-7-enoyl -> H+ + 2-Acyl-sn-glycero-3-phosphoethanolamine tetradec-7-enoyl + tetradecenoate | cytosol_0 | 3.1.1.32 | kb|g.215461.CDS.3442 | -
rxn08296_c0: diacylglycerol kinase (n-C14:1) | 1,2-Diacyl-sn-glycerol ditetradec-7-enoyl + ATP <-> ADP + 1,2-ditetradec-7-enoyl-sn-glycerol 3-phosphate | cytosol_0 | 2.7.1.107 | kb|g.215461.CDS.1591 | -
rxn09146_c0: Phospholipase A2 (phosphatidate, n-C14:1) (periplasm) | H2O + 1,2-ditetradec-7-enoyl-sn-glycerol 3-phosphate -> H+ + 1-tetradec-7-enoyl-sn-glycerol 3-phosphate + tetradecenoate | cytosol_0 | 3.1.1.4 | kb|g.215461.CDS.3442 | -
rxn08546_c0: glycerol-3-phosphate acyltransferase (C12:0) | Glycerol-3-phosphate + Dodecanoyl-ACP -> 1-dodecanoyl-sn-glycerol 3-phosphate + ACP | cytosol_0 | 2.3.1.15 | kb|g.215461.CDS.771 | -
rxn10202_c0: palmitoyl-glycerol-3-phosphate O-acyltransferase | Palmitoyl-CoA + Glycerol-3-phosphate -> 1-hexadecanoyl-sn-glycerol 3-phosphate + CoA | cytosol_0 | 2.3.1.15 | kb|g.215461.CDS.771 | -
rxn10207_c0: isotetradecanoyl-glycerol-3-phosphate O-acyltransferase | Glycerol-3-phosphate + fa1coa -> 1-isotetradecanoyl-sn-glycerol 3-phosphate + CoA | cytosol_0 | 2.3.1.15 | kb|g.215461.CDS.771 | -
rxn10216_c0: isotetradecanoyl-1-acylglycerol-3-phosphate O-acyltransferase | 1-isotetradecanoyl-sn-glycerol 3-phosphate + fa1coa -> CoA + 1,2-diisotetradecanoyl-sn-glycerol 3-phosphate | cytosol_0 | 2.3.1.51 | kb|g.215461.CDS.3478 | -
rxn08550_c0: glycerol-3-phosphate acyltransferase (C16:1) | Hexadecenoyl-ACP + Glycerol-3-phosphate -> ACP + 1-hexadec-9-enoyl-sn-glycerol 3-phosphate | cytosol_0 | 2.3.1.15 | kb|g.215461.CDS.771 | -
rxn03892_c0: PPTT | pendp + Isopentenyldiphosphate <-> all-trans-Hexaprenyl diphosphate + PPi | cytosol_0 | 2.5.1.33 | kb|g.215461.CDS.1883 | -
rxn12224_c0: 2-octaprenyl-6-methoxyphenol hydroxylase | 2-Octaprenyl-6-methoxyphenol + O2 -> H2O + 2-Octaprenyl-6-methoxy-1,4-benzoquinone | cytosol_0 | - | kb|g.215461.CDS.314 | -
rxn05250_c0: FACOAL160(ISO) | H+ + ATP + fa6 + CoA -> AMP + PPi + fa6coa | cytosol_0 | 6.2.1.3 | kb|g.215461.CDS.3648 or kb|g.215461.CDS.381 or kb|g.215461.CDS.1401 or kb|g.215461.CDS.3467 or kb|g.215461.CDS.1271 or kb|g.215461.CDS.2878 or kb|g.215461.CDS.2830 or kb|g.215461.CDS.1126 or kb|g.215461.CDS.699 or kb|g.215461.CDS.1831 | -
rxn01241_c0: Dihydrolipoamide:NAD+ oxidoreductase | Dihydrolipoamide + NAD <-> Lipoamide + H+ + NADH | cytosol_0 | 1.8.1.4 | (kb|g.215461.CDS.1380 or kb|g.215461.CDS.3835 or kb|g.215461.CDS.1178) or kb|g.215461.CDS.1693 or (kb|g.215461.CDS.2096 or kb|g.215461.CDS.3188) | -
rxn08708_c0: LPS heptose kinase I (LPS core synthesis) | ATP + heptosyl-heptosyl-kdo2-lipidA <-> ADP + phospho-heptosyl-heptosyl-kdo2-lipidA | cytosol_0 | 2.7.-.- | kb|g.215461.CDS.3175 or kb|g.215461.CDS.3781 | -
rxn08712_c0: heptosyltransferase III (LPS core synthesis) | ADP-L-glycero-D-manno-heptose + phospho-heptosyl-heptosyl-kdo2-lipidA -> heptosyl-phospho-heptosyl-heptosyl-kdo2-lipidA + ADP | cytosol_0 | 2.4.1.- | unknown gene | -
rxn08709_c0: LPS heptose kinase II (LPS core synthesis) | ATP + heptosyl-phospho-heptosyl-heptosyl-kdo2-lipidA -> phospho-heptosyl-phospho-heptosyl-heptosyl-kdo2-lipidA + ADP | cytosol_0 | - | unknown gene | -
rxn08954_c0: 3-deoxy-D-manno-octulosonic acid transferase III (LPS core biosynthesis) | phospho-heptosyl-phospho-heptosyl-heptosyl-kdo2-lipidA + CMP-KDO -> kdo-phospho-heptosyl-phospho-heptosyl-heptosyl-kdo2-lipidA + CMP | cytosol_0 | - | unknown gene | -
rxn09225_c0: rhamnosyltransferase I (LPS core biosynthesis) | kdo-phospho-heptosyl-phospho-heptosyl-heptosyl-kdo2-lipidA + dTDP-rhamnose -> inner core oligosaccharide lipid A + dTDP | cytosol_0 | - | unknown gene | -
rxn08618_c0: glucosyltransferase I (LPS core synthesis) | inner core oligosaccharide lipid A + UDP-glucose <-> glucosyl-inner core oligosaccharide lipid A + UDP | cytosol_0 | 2.4.1.- | kb|g.215461.CDS.3651 | -
rxn08583_c0: galactosyltransferase I (LPS core synthesis) | glucosyl-inner core oligosaccharide lipid A + UDP-glucose -> UDP + galactosyl-glucosyl-inner core oligosaccharide lipid A | cytosol_0 | 2.4.1.- | unknown gene | -
rxn08619_c0: glucosyltransferase II (LPS core synthesis) | UDP-glucose + galactosyl-glucosyl-inner core oligosaccharide lipid A -> UDP + glucosyl-galactosyl-glucosyl-inner core oligosaccharide lipid A | cytosol_0 | 2.4.1.- | unknown gene | -
rxn08620_c0: glucosyltransferase III (LPS core synthesis) | UDP-glucose + glucosyl-galactosyl-glucosyl-inner core oligosaccharide lipid A -> UDP + glucosyl-glucosyl-galactosyl-glucosyl-inner core oligosaccharide lipid A | cytosol_0 | 2.4.1.- | unknown gene | -
rxn08713_c0: heptosyltransferase IV (LPS core synthesis) | ADP-L-glycero-D-manno-heptose + glucosyl-glucosyl-galactosyl-glucosyl-inner core oligosaccharide lipid A -> core oligosaccharide lipid A + ADP | cytosol_0 | 2.4.1.56 | unknown gene | -
rxn09240_c0: Sulfate adenyltransferase | ATP + Sulfate + H2O + GTP <-> APS + Phosphate + PPi + GDP | cytosol_0 | 2.7.7.4 | kb|g.215461.CDS.1869 and kb|g.215461.CDS.1821 | -
rxn05256_c0: APSPTi | APS + trdrd -> trdox + AMP + Sulfite | cytosol_0 | 1.8.4.10 | kb|g.215461.CDS.1546 and kb|g.215461.CDS.1546 | -
rxn07438_c0: peptide-methionine:thioredoxin-disulfide S-oxidoreductase | trdox + H2O + Peptide-L-methionine <-> Peptide-L-methionine (R)-S-oxide + trdrd | cytosol_0 | 1.8.4.12 | kb|g.215461.CDS.786 or kb|g.215461.CDS.1969 | -
rxn05733_c0: cysteine synthase (Thiosulfate) | H2S2O3 + trdrd + O-Acetyl-L-serine -> trdox + L-Cysteine + Sulfite + Acetate | cytosol_0 | 2.5.1.47 | kb|g.215461.CDS.2712 | -
rxn09296_c0: hydrogen peroxide reductase (thioredoxin) | trdrd + H2O2 -> trdox + 2 H2O | cytosol_0 | 1.11.1.- | kb|g.215461.CDS.198 | -
rxn13784_c0: RNA transcription | -> RNA transcription | cytosol_0 | - | kb|g.215461.CDS.442 and kb|g.215461.CDS.84 and kb|g.215461.CDS.1650 and unknown gene and kb|g.215461.CDS.1416 and unknown gene and kb|g.215461.CDS.2492 and kb|g.215461.CDS.211 and kb|g.215461.CDS.1355 and unknown gene and kb|g.215461.CDS.1019 and kb|g.215461.CDS.2005 and kb|g.215461.CDS.1560 | -
rxn08129_c0: Amylomaltase (maltohexaose) | Maltose + Maltohexaose <-> D-Glucose + Maltoheptaose | cytosol_0 | 2.4.1.25 | kb|g.215461.CDS.3001 | -
rxn05252_c0: FACOAL170(ISO) | H+ + ATP + CoA + fa11 -> AMP + fa11coa + PPi | cytosol_0 | 6.2.1.3 | kb|g.215461.CDS.3648 or kb|g.215461.CDS.381 or kb|g.215461.CDS.1401 or kb|g.215461.CDS.3467 or kb|g.215461.CDS.1271 or kb|g.215461.CDS.2878 or kb|g.215461.CDS.2830 or kb|g.215461.CDS.1126 or kb|g.215461.CDS.699 or kb|g.215461.CDS.1831 | -
rxn05247_c0: FACOAL140(ISO) | H+ + ATP + fa1 + CoA -> AMP + PPi + fa1coa | cytosol_0 | 6.2.1.3 | kb|g.215461.CDS.3648 or kb|g.215461.CDS.381 or kb|g.215461.CDS.1401 or kb|g.215461.CDS.3467 or kb|g.215461.CDS.1271 or kb|g.215461.CDS.2878 or kb|g.215461.CDS.2830 or kb|g.215461.CDS.1126 or kb|g.215461.CDS.699 or kb|g.215461.CDS.1831 | -
rxn05293_c0: MECDPDH | H+ + 2-C-methyl-D-erythritol2-4-cyclodiphosphate + NADH -> H2O + NAD + 1-Hydroxy-2-methyl-2-butenyl 4-diphosphate | cytosol_0 | - | kb|g.215461.CDS.3633 | -
rxn05248_c0: FACOAL150(anteiso) | H+ + ATP + fa4 + CoA -> AMP + fa4coa + PPi | cytosol_0 | 6.2.1.3 | kb|g.215461.CDS.3648 or kb|g.215461.CDS.381 or kb|g.215461.CDS.1401 or kb|g.215461.CDS.3467 or kb|g.215461.CDS.1271 or kb|g.215461.CDS.2878 or kb|g.215461.CDS.2830 or kb|g.215461.CDS.1126 or kb|g.215461.CDS.699 or kb|g.215461.CDS.1831 | -
rxn09997_c0: 4-amino-5-hydroxymethyl-2-methylpyrimidine synthetase | H2O + AIR <-> 2 H+ + Phosphate + Toxopyrimidine + Glycolaldehyde + 0.5 O2 | cytosol_0 | - | kb|g.215461.CDS.1441 | -
rxn10052_c0: adenylate kinase (Inorganic triphosphate) | H+ + AMP + Triphosphate <-> PPi + ADP | cytosol_0 | 2.7.4.3 | kb|g.215461.CDS.75 | -
rxn03236_c0: 4a-hydroxytetrahydrobiopterin hydro-lyase | 4a-Hydroxytetrahydrobiopterin <-> Dihydrobiopterin + H2O | cytosol_0 | 4.2.1.96 | kb|g.215461.CDS.2093 | -
rxn05251_c0: FACOAL170(anteiso) | H+ + ATP + fa12 + CoA -> fa12coa + AMP + PPi | cytosol_0 | 6.2.1.3 | kb|g.215461.CDS.3648 or kb|g.215461.CDS.381 or kb|g.215461.CDS.1401 or kb|g.215461.CDS.3467 or kb|g.215461.CDS.1271 or kb|g.215461.CDS.2878 or kb|g.215461.CDS.2830 or kb|g.215461.CDS.1126 or kb|g.215461.CDS.699 or kb|g.215461.CDS.1831 | -
rxn03406_c0: Undecaprenyl-diphospho-N-acetylmuramoyl-(N-acetylglucosamine)- | ATP + NH3 + Undecaprenyl-diphospho-N-acetylmuramoyl-(N-acetylglucosamine)-L-alanyl-D-glutamyl-L-lysyl-D-alanyl-D-alanine -> H+ + Phosphate + Undecaprenyl-diphospho-N-acetylmuramoyl-(N-acetylglucosamine)-L-alanyl-D-glutaminyl-L-lysyl-D-alanyl-D-alanine + ADP | cytosol_0 | 6.3.1.2 | kb|g.215461.CDS.3238 | -
rxn01480_c0: 3-Hydroxy-2-methylpropanoate:NAD+ oxidoreductase | 3-Hydroxyisobutyrate + NAD <-> H+ + 3-Oxo-2-methylpropanoate + NADH | cytosol_0 | 1.1.1.35 | kb|g.215461.CDS.1137 or kb|g.215461.CDS.1529 | -
rxn05735_c0: aldehyde dehydrogenase (aminoacetaldehyde, NAD) | H2O + NAD + Aminoacetaldehyde -> 2 H+ + NADH + Glycine | cytosol_0 | - | kb|g.215461.CDS.317 or kb|g.215461.CDS.3438 | -
rxn12638_c0: aminopeptidase | gly-pro-L + H2O -> H+ + L-Proline + Glycine | cytosol_0 | - | kb|g.215461.CDS.1828 or kb|g.215461.CDS.1152 or kb|g.215461.CDS.89 | -
rxn12643_c0: aminopeptidase | H2O + Ala-Leu -> L-Leucine + L-Alanine | cytosol_0 | 3.4.13.18 | kb|g.215461.CDS.1828 or kb|g.215461.CDS.1152 or kb|g.215461.CDS.89 | -
rxn00058_c0: Ferrocytochrome-c:oxygen oxidoreductase | 4 H+ + 4 Cytochrome c2+ + O2 <-> 2 H2O + 4 Cytochrome c3+ | cytosol_0 | 1.9.3.1 | kb|g.215461.CDS.1614 or (kb|g.215461.CDS.2762 or kb|g.215461.CDS.1840) or kb|g.215461.CDS.1848 or kb|g.215461.CDS.1465 or kb|g.215461.CDS.1231 or kb|g.215461.CDS.1555 | -
rxn11937_c0: Nitrogen:(NAD) oxidoreductase (N2O-forming) | NADH + Nitrous oxide -> H2O + N2 + NAD | cytosol_0 | 1.7.99.6 | kb|g.215461.CDS.3628 | -
rxn04132_c0: rxn04132 | H2O + 5-Hydroxyisourate -> CO2 + (R)-Allantoin | cytosol_0 | - | unknown gene | -
rxn04133_c0: rxn04133 | H2O + 5-Hydroxyisourate -> Allantoin + CO2 | cytosol_0 | - | unknown gene | -
rxn09562_c0: guanylate kinase (GMP:dATP) | GMP + dATP -> dADP + GDP | cytosol_0 | 2.7.4.8 | unknown gene | -
EX_cpd00067_e0: EX H | H+ <-> H_b | extracellular_0 | - | - | -
rxn08615_c0: glycogen synthase (ADPGlc) | ADPglucose + glycogen(n-1) <-> ADP + Glycogen | cytosol_0 | 2.4.1.21 | kb|g.215461.CDS.2880 | -
rxn05740_c0: cpd00155 phosphorylase | H+ + Phosphate + Glycogen <-> Glucose-1-phosphate + glycogen(n-1) | cytosol_0 | 2.4.1.1 | kb|g.215461.CDS.3713 or kb|g.215461.CDS.2333 | -
rxn06673_c0: Acetyl-CoA:carbon-dioxide ligase (ADP-forming) | Carboxybiotin-carboxyl-carrier protein + Acetyl-CoA -> Holo-[carboxylase] + Malonyl-CoA | cytosol_0 | 6.4.1.2 | (kb|g.215461.CDS.888 or kb|g.215461.CDS.27) and kb|g.215461.CDS.27 | -
rxn06672_c0: biotin-carboxyl-carrier-protein:carbon-dioxide ligase (ADP-forming) | ATP + Holo-[carboxylase] + H2CO3 <-> H+ + Phosphate + Carboxybiotin-carboxyl-carrier protein + ADP | cytosol_0 | 6.3.4.14 | kb|g.215461.CDS.1235 and kb|g.215461.CDS.1102 and kb|g.215461.CDS.3136 and kb|g.215461.CDS.3136 | -
rxn02270_c0: (S)-2-methylbutanoyl-CoA:acceptor 2,3-oxidoreductase | FADH2 + Tiglyl-CoA -> FAD + 2-Methylbutyryl-CoA | cytosol_0 | 1.3.99.12 | kb|g.215461.CDS.2616 | -
rxn02268_c0: (S)-2-methylbutanoyl-CoA:oxygen 2,3-oxidoreductase | 2 2-Methylbutyryl-CoA + O2 -> 2 H2O + 2 Tiglyl-CoA | cytosol_0 | 1.3.99.2 | kb|g.215461.CDS.1829 or kb|g.215461.CDS.1528 | -